adenine and adenosine salvage I in Phycisphaera mikurensis
Subsystem of Phycisphaera-mikurensis (paromita98/RECONSTRUCTION-OF-GENOME-SCALE-METABOLIC-MODEL), a genome-scale metabolic model of Phycisphaera mikurensis. It holds 15 reactions.

- Phosphate + Adenosine ⇌ Adenine + Ribose 1-phosphate in the cytosol. Adenosine:phosphate alpha-D-ribosyltransferase (EC 2.4.2.1), no gene assigned. KEGG R01561; MetaNetX MNXR103343.
- Adenine + PRPP → H+ + AMP + PPi in the cytosol. AMP:diphosphate phospho-D-ribosyltransferase (EC 2.4.2.8), no gene assigned. KEGG R00190; MetaNetX MNXR95482.
- Phosphate + Deoxyadenosine ⇌ Adenine + deoxyribose-1-phosphate in the cytosol. Deoxyadenosine:orthophosphate ribosyltransferase (EC 2.4.2.1), no gene assigned. KEGG R02557; MetaNetX MNXR103344.
- Phosphate + Deoxyguanosine ⇌ Guanine + deoxyribose-1-phosphate in the cytosol. Deoxyguanosine:orthophosphate ribosyltransferase (EC 2.4.2.1), no gene assigned. KEGG R01969; MetaNetX MNXR103346.
- PRPP + Guanine → H+ + PPi + GMP in the cytosol. GMP:diphosphate 5-phospho-alpha-D-ribosyltransferase (EC 2.4.2.8), no gene assigned. KEGG R01229; MetaNetX MNXR100409.
- Phosphate + Guanosine ⇌ Ribose 1-phosphate + Guanine in the cytosol. guanosine:phosphate alpha-D-ribosyltransferase (EC 2.4.2.1), no gene assigned. KEGG R02147; MetaNetX MNXR103345.
- Phosphate + Inosine ⇌ Ribose 1-phosphate + HYXN in the cytosol. inosine:phosphate alpha-D-ribosyltransferase (EC 2.4.2.1), no gene assigned. KEGG R01863; MetaNetX MNXR103347.
- Phosphate + Deoxyinosine ⇌ HYXN + deoxyribose-1-phosphate in the cytosol. Deoxyinosine:orthophosphate ribosyltransferase (EC 2.4.2.1), no gene assigned. KEGG R02748; MetaNetX MNXR103348.
- Phosphate + Deoxyuridine ⇌ Uracil + deoxyribose-1-phosphate in the cytosol. deoxyuridine:orthophosphate 2-deoxy-D-ribosyltransferase (EC 2.4.2.1), no gene assigned. KEGG R02484; MetaNetX MNXR97818.
- Phosphate + Nebularine ⇌ Ribose 1-phosphate + Purine in the cytosol. purine-nucleoside:phosphate ribosyltransferase (EC 2.4.2.1), no gene assigned. KEGG R08368; MetaNetX MNXR103350.
- Phosphate + N-Ribosylnicotinamide → H+ + Ribose 1-phosphate + Nicotinamide in the cytosol. N-Ribosylnicotinamide:orthophosphate ribosyltransferase (EC 2.4.2.1), no gene assigned. KEGG R02294; MetaNetX MNXR103048.
- Phosphate + Nicotinate D-ribonucleoside → H+ + Ribose 1-phosphate + Niacin in the cytosol. Nicotinate D-ribonucleoside:orthophosphate ribosyltransferase (EC 2.4.2.1), no gene assigned. KEGG R02295; MetaNetX MNXR102011.
- Phosphate + Xanthosine → Ribose 1-phosphate + XAN in the cytosol. Xanthosine:orthophosphate ribosyltransferase (EC 2.4.2.1), no gene assigned. KEGG R02297; MetaNetX MNXR103349.
- PRPP + 5-Amino-4-imidazolecarboxyamide → H+ + PPi + AICAR in the cytosol. 1-(5'-Phosphoribosyl)-5-amino-4-imidazolecarboxamide:pyrophosphate phosphoribosyltransferase (EC 2.4.2.7), no gene assigned. KEGG R04378; MetaNetX MNXR95483.
- H+ + PPi + AICAR ⇌ PRPP + C04051 in the cytosol. adenine phosphoribosyltransferase (EC 2.4.2.7), no gene assigned. KEGG R04378; MetaNetX MNXR95483.